Biosynthesis of cofactors - Lacticaseibacillus paracasei BL23
KEGG pathway lcb01240
Organism: Lacticaseibacillus paracasei BL23 (Prokaryotes > Bacteria > Bacilli > Lacticaseibacillus)
Projected from a reference pathway through KEGG orthologs, so not all of it need apply to this organism.
Class: Pathway map

Pyrimidine ribonucleotide biosynthesis, UMP => UDP/UTP,CDP/CTP (module M00052, complete in this genome)
(1) UMP <=> UDP. ATP + UMP <=> ADP + UDP (R00158, EC 2.7.4.22). Catalysed by uridylate kinase: pyrH (LCABL_17970).
(2) UDP <=> UTP. ATP + UDP <=> ADP + UTP (R00156, EC 2.7.4.6). Catalysed by nucleoside-diphosphate kinase: ndk (LCABL_08150).
(3) UTP => CTP. ATP + UTP + Ammonia <=> ADP + Orthophosphate + CTP (R00571, EC 6.3.4.2). Catalysed by CTP synthase: pyrG (LCABL_27380). Alternatively: ATP + UTP + L-Glutamine + H2O <=> ADP + Orthophosphate + CTP + L-Glutamate (R00573, EC 6.3.4.2). Catalysed by CTP synthase: pyrG.
(4) CTP <=> CDP. ATP + CDP <=> ADP + CTP (R00570, EC 2.7.4.6). Catalysed by nucleoside-diphosphate kinase: ndk.

Coenzyme A biosynthesis, pantothenate => CoA (module M00120, complete in this genome)
(1) Pantothenate => D-4'-Phosphopantothenate. ATP + Pantothenate <=> ADP + D-4'-Phosphopantothenate (R03018, EC 2.7.1.33). Catalysed by type I pantothenate kinase: coaA (LCABL_21550).
(2) D-4'-Phosphopantothenate => (R)-4'-Phosphopantothenoyl-L-cysteine. CTP + D-4'-Phosphopantothenate + L-Cysteine <=> CMP + Diphosphate + (R)-4'-Phosphopantothenoyl-L-cysteine (R04231, EC 6.3.2.5). Catalysed by phosphopantothenoylcysteine decarboxylase / phosphopantothenate---cysteine ligase: dfp (LCABL_18420).
(3) (R)-4'-Phosphopantothenoyl-L-cysteine => Pantetheine 4'-phosphate. (R)-4'-Phosphopantothenoyl-L-cysteine <=> Pantetheine 4'-phosphate + CO2 (R03269, EC 4.1.1.36). Catalysed by phosphopantothenoylcysteine decarboxylase / phosphopantothenate---cysteine ligase: dfp.
(4) Pantetheine 4'-phosphate => Dephospho-CoA. ATP + Pantetheine 4'-phosphate <=> Diphosphate + Dephospho-CoA (R03035, EC 2.7.7.3). Catalysed by pantetheine-phosphate adenylyltransferase: coaD (LCABL_15480).
(5) Dephospho-CoA => CoA. ATP + Dephospho-CoA <=> ADP + CoA (R00130, EC 2.7.1.24). Catalysed by dephospho-CoA kinase: coaE (LCABL_19260).

Adenine ribonucleotide biosynthesis, IMP => ADP,ATP (module M00049, complete in this genome)
(1) IMP => N6-(1,2-Dicarboxyethyl)-AMP. GTP + IMP + L-Aspartate <=> GDP + Orthophosphate + N6-(1,2-Dicarboxyethyl)-AMP (R01135, EC 6.3.4.4). Catalysed by adenylosuccinate synthase: purA (LCABL_01130).
(2) N6-(1,2-Dicarboxyethyl)-AMP => AMP. N6-(1,2-Dicarboxyethyl)-AMP <=> Fumarate + AMP (R01083, EC 4.3.2.2). Catalysed by adenylosuccinate lyase: purB2 (LCABL_12800).
(3) AMP => ADP. ATP + AMP <=> 2 ADP (R00127, EC 2.7.4.3). Catalysed by adenylate kinase: adk (LCABL_26500).
(4) ADP => ATP. ATP + NDP <=> ADP + Nucleoside triphosphate (R00331, EC 2.7.4.6). Catalysed by nucleoside-diphosphate kinase: ndk.

C1-unit interconversion, prokaryotes (module M00140, complete in this genome)
(1) Tetrahydrofolate => 5,10-Methylenetetrahydrofolate. 5,10-Methylenetetrahydrofolate + Glycine + H2O <=> Tetrahydrofolate + L-Serine (R00945, EC 2.1.2.1). Catalysed by glycine hydroxymethyltransferase: glyA (LCABL_13800).
(2) 5,10-Methylenetetrahydrofolate <=> 5,10-Methenyltetrahydrofolate. 5,10-Methylenetetrahydrofolate + NADP+ <=> 5,10-Methenyltetrahydrofolate + NADPH (R01220, EC 1.5.1.5). Catalysed by methylenetetrahydrofolate dehydrogenase (NADP+) / methenyltetrahydrofolate cyclohydrolase: folD (LCABL_18550).
(3) 5,10-Methenyltetrahydrofolate <=> 10-Formyltetrahydrofolate. 5,10-Methenyltetrahydrofolate + H2O <=> 10-Formyltetrahydrofolate + H+ (R01655, EC 3.5.4.9). Catalysed by methylenetetrahydrofolate dehydrogenase (NADP+) / methenyltetrahydrofolate cyclohydrolase: folD.
(4) 10-Formyltetrahydrofolate => Tetrahydrofolate. Tetrahydrofolate + Formate + ATP <=> ADP + Orthophosphate + 10-Formyltetrahydrofolate (R00943, EC 6.3.4.3). Catalysed by formate--tetrahydrofolate ligase: fhs (LCABL_16830).

De novo pyrimidine biosynthesis, glutamine (+ PRPP) => UMP (module M00051, partly present)
(1) L-Glutamine => Carbamoyl phosphate. 2 ATP + L-Glutamine + HCO3- + H2O <=> 2 ADP + Orthophosphate + L-Glutamate + Carbamoyl phosphate (R00575, EC 6.3.5.5). Catalysed by carbamoyl-phosphate synthase large subunit: carB (LCABL_16750); carbamoyl-phosphate synthase small subunit: pyrAA (LCABL_16760).
(2) Carbamoyl phosphate => N-Carbamoyl-L-aspartate. Carbamoyl phosphate + L-Aspartate <=> Orthophosphate + N-Carbamoyl-L-aspartate (R01397, EC 2.1.3.2). Catalysed by aspartate carbamoyltransferase catalytic subunit: pyrB (LCABL_16780).
(3) N-Carbamoyl-L-aspartate => (S)-Dihydroorotate. (S)-Dihydroorotate + H2O <=> N-Carbamoyl-L-aspartate (R01993, EC 3.5.2.3). Catalysed by dihydroorotase: pyrC (LCABL_16770), dho (LCABL_28930).
(4) (S)-Dihydroorotate => Orotate. (S)-Dihydroorotate + Fumarate <=> Orotate + Succinate (R01867, EC 1.3.98.1). Catalysed by dihydroorotate dehydrogenase (fumarate): pyrDA (LCABL_19520). Alternatively: (S)-Dihydroorotate + NAD+ <=> Orotate + H+ + NADH (R01869, EC 1.3.1.14). Catalysed by dihydroorotate dehydrogenase (NAD+) catalytic subunit: pyrD (LCABL_16740).
(5) Orotate + 5-Phospho-alpha-D-ribose 1-diphosphate => Orotidine 5'-phosphate. Orotidine 5'-phosphate + Diphosphate <=> Orotate + 5-Phospho-alpha-D-ribose 1-diphosphate (R01870, EC 2.4.2.10). Catalysed by orotate phosphoribosyltransferase: pyrE (LCABL_16720).
(6) Orotidine 5'-phosphate => UMP. Orotidine 5'-phosphate <=> UMP + CO2 (R00965, EC 4.1.1.23). Catalysed by orotidine-5'-phosphate decarboxylase: pyrF (LCABL_16730).

Pimeloyl-ACP biosynthesis, BioC-BioH pathway, malonyl-ACP => pimeloyl-ACP (module M00572, partly present)
(1) Malonyl-[acyl-carrier protein] => Malonyl-[acp] methyl ester. Reaction R09543. No gene is listed for this step.
(2) Malonyl-[acp] methyl ester => 3-Ketoglutaryl-[acp] methyl ester. Malonyl-[acp] methyl ester + Malonyl-[acyl-carrier protein] <=> 3-Ketoglutaryl-[acp] methyl ester + CO2 + Acyl-carrier protein (R10115, EC 2.3.1.179). Catalysed by 3-oxoacyl-[acyl-carrier-protein] synthase II: fabF (LCABL_22950).
(3) 3-Ketoglutaryl-[acp] methyl ester => 3-Hydroxyglutaryl-[acp] methyl ester. 3-Ketoglutaryl-[acp] methyl ester + NADPH + H+ <=> 3-Hydroxyglutaryl-[acp] methyl ester + NADP+ (R10116, EC 1.1.1.100). Catalysed by 3-oxoacyl-[acyl-carrier protein] reductase: fabG (LCABL_10320), fabG (LCABL_22380), fabG (LCABL_22960).
(4) 3-Hydroxyglutaryl-[acp] methyl ester => Enoylglutaryl-[acp] methyl ester. 3-Hydroxyglutaryl-[acp] methyl ester <=> Enoylglutaryl-[acp] methyl ester + H2O (R10117, EC 4.2.1.59). Catalysed by 3-hydroxyacyl-[acyl-carrier-protein] dehydratase: fabZ (LCABL_22930), fabZ (LCABL_23020).
(5) Enoylglutaryl-[acp] methyl ester => Glutaryl-[acp] methyl ester. Reaction R10118. No gene is listed for this step.
(6) Glutaryl-[acp] methyl ester => 3-Ketopimeloyl-[acp] methyl ester. Glutaryl-[acp] methyl ester + Malonyl-[acyl-carrier protein] <=> 3-Ketopimeloyl-[acp] methyl ester + CO2 + Acyl-carrier protein (R10119, EC 2.3.1.179). Catalysed by 3-oxoacyl-[acyl-carrier-protein] synthase II: fabF.
(7) 3-Ketopimeloyl-[acp] methyl ester => 3-Hydroxypimeloyl-[acp] methyl ester. 3-Ketopimeloyl-[acp] methyl ester + NADPH + H+ <=> 3-Hydroxypimeloyl-[acp] methyl ester + NADP+ (R10120, EC 1.1.1.100). Catalysed by 3-oxoacyl-[acyl-carrier protein] reductase: fabG.
(8) 3-Hydroxypimeloyl-[acp] methyl ester => Enoylpimeloyl-[acp] methyl ester. 3-Hydroxypimeloyl-[acp] methyl ester <=> Enoylpimeloyl-[acp] methyl ester + H2O (R10121, EC 4.2.1.59). Catalysed by 3-hydroxyacyl-[acyl-carrier-protein] dehydratase: fabZ.
(9) Enoylpimeloyl-[acp] methyl ester => Pimeloyl-[acyl-carrier protein] methyl ester. Reaction R10122. No gene is listed for this step.
(10) Pimeloyl-[acyl-carrier protein] methyl ester => Pimeloyl-[acyl-carrier protein]. Reaction R09725. No gene is listed for this step.

Further reactions
- L-Glutamate => L-Glutamyl-tRNA(Glu). tRNA(Glu) + L-Glutamate + ATP <=> L-Glutamyl-tRNA(Glu) + Diphosphate + AMP (R05578, EC 6.1.1.24). Catalysed by nondiscriminating glutamyl-tRNA synthetase: gltX (LCABL_24920).
- Coproporphyrinogen III => Protoporphyrinogen IX. Coproporphyrinogen III + 2 S-Adenosyl-L-methionine <=> Protoporphyrinogen IX + 2 CO2 + 2 L-Methionine + 2 5'-Deoxyadenosine (R06895, EC 1.3.98.3). Catalysed by oxygen-independent coproporphyrinogen III oxidase: hemN (LCABL_17810).
- Protoporphyrin => Heme. Protoporphyrin + Fe2+ <=> Heme + 2 H+ (R00310, EC 4.98.1.1). Catalysed by protoporphyrin/coproporphyrin ferrochelatase: hemH (LCABL_21650).
- Riboflavin => FMN. ATP + Riboflavin <=> ADP + FMN (R00549, EC 2.7.1.26). Catalysed by riboflavin kinase / FMN adenylyltransferase: ribC2 (LCABL_17820).
- FMN => FAD. ATP + FMN <=> Diphosphate + FAD (R00161, EC 2.7.7.2). Catalysed by riboflavin kinase / FMN adenylyltransferase: ribC2.
- Adenylyl-[sulfur-carrier protein] => Thiocarboxy-[sulfur-carrier protein]. [Enzyme]-S-sulfanylcysteine + Adenylyl-[sulfur-carrier protein] + Reduced acceptor <=> AMP + Thiocarboxy-[sulfur-carrier protein] + [Enzyme]-cysteine + Acceptor (R07461, EC 2.8.1.4). Catalysed by tRNA uracil 4-sulfurtransferase: thiI (LCABL_14790).
- 4-Amino-2-methyl-5-(phosphooxymethyl)pyrimidine => 4-Amino-5-hydroxymethyl-2-methylpyrimidine diphosphate. ATP + 4-Amino-2-methyl-5-(phosphooxymethyl)pyrimidine <=> ADP + 4-Amino-5-hydroxymethyl-2-methylpyrimidine diphosphate (R04509, EC 2.7.4.7). Catalysed by hydroxymethylpyrimidine/phosphomethylpyrimidine kinase: thiD (LCABL_03170), thiD (LCABL_07600).
- 4-Amino-5-hydroxymethyl-2-methylpyrimidine diphosphate + 2-(2-Carboxy-4-methylthiazol-5-yl)ethyl phosphate => Thiamin monophosphate. 4-Amino-5-hydroxymethyl-2-methylpyrimidine diphosphate + 2-(2-Carboxy-4-methylthiazol-5-yl)ethyl phosphate <=> Thiamin monophosphate + Diphosphate + CO2 (R10712, EC 2.5.1.3). Catalysed by thiamine-phosphate pyrophosphorylase: thiE2 (LCABL_03160).
- 1,4-Dihydroxy-2-naphthoate + all-trans-Polyprenyl diphosphate => Demethylmenaquinol. all-trans-Polyprenyl diphosphate + 1,4-Dihydroxy-2-naphthoate <=> Demethylmenaquinol + Diphosphate + CO2 (R10757, EC 2.5.1.74). Catalysed by 1,4-dihydroxy-2-naphthoate polyprenyltransferase: menA (LCABL_23470).
- Cob(II)yrinate a,c diamide => Adenosyl cobyrinate a,c diamide. 2 ATP + 2 Cob(II)yrinate a,c diamide + [Reduced NADPH---hemoprotein reductase] <=> 2 Triphosphate + 2 Adenosyl cobyrinate a,c diamide + [Oxidized NADPH---hemoprotein reductase] (R12184, EC 2.5.1.17). Catalysed by cob(I)alamin adenosyltransferase: yvqK (LCABL_24660).
- Coproporphyrin III => Fe-coproporphyrin III. Fe-coproporphyrin III + 2 H+ <=> Coproporphyrin III + Fe2+ (R11329, EC 4.99.1.9). Catalysed by protoporphyrin/coproporphyrin ferrochelatase: hemH.
- Nicotinate D-ribonucleotide => Deamino-NAD+. ATP + Nicotinate D-ribonucleotide <=> Diphosphate + Deamino-NAD+ (R03005, EC 2.7.7.18). Catalysed by nicotinate-nucleotide adenylyltransferase: nadD (LCABL_19060).
- Deamino-NAD+ => NAD+. ATP + Deamino-NAD+ + Ammonia <=> AMP + Diphosphate + NAD+ (R00189, EC 6.3.1.5). Catalysed by NAD+ synthase: nadE (LCABL_20240).
- D-Fructose 6-phosphate => D-Mannose 6-phosphate. D-Mannose 6-phosphate <=> D-Fructose 6-phosphate (R00772, EC 5.3.1.8). Catalysed by mannose-6-phosphate isomerase: manA (LCABL_02870), pmi (LCABL_06290).
- Dihydropteroate => Dihydrofolate. ATP + Dihydropteroate + L-Glutamate <=> ADP + Orthophosphate + Dihydrofolate (R02237, EC 6.3.2.12, 6.3.2.17). Catalysed by dihydrofolate synthase / folylpolyglutamate synthase: fgs (LCABL_14820).
- Dihydrofolate <=> Tetrahydrofolate. Tetrahydrofolate + NAD+ <=> Dihydrofolate + NADH + H+ (R00936, EC 1.5.1.3). Catalysed by dihydrofolate reductase: folA (LCABL_16080).
- Dihydrofolate <=> Tetrahydrofolate. Tetrahydrofolate + NADP+ <=> Dihydrofolate + NADPH + H+ (R00939, EC 1.5.1.3). Catalysed by dihydrofolate reductase: folA.
- D-Glucose 1-phosphate => UDP-glucose. UTP + D-Glucose 1-phosphate <=> Diphosphate + UDP-glucose (R00289, EC 2.7.7.9). Catalysed by UTP--glucose-1-phosphate uridylyltransferase: galU (LCABL_12560).
- 2-Dehydropantoate => (R)-Pantoate. (R)-Pantoate + NADP+ <=> 2-Dehydropantoate + NADPH + H+ (R02472, EC 1.1.1.169). Catalysed by 2-dehydropantoate 2-reductase: panE (LCABL_16650).
- Thiamine => Thiamin diphosphate. ATP + Thiamine <=> AMP + Thiamin diphosphate (R00619, EC 2.7.6.2). Catalysed by thiamine pyrophosphokinase: thiN (LCABL_18340).
- L-Valine <=> 3-Methyl-2-oxobutanoic acid. L-Valine + 2-Oxoglutarate <=> 3-Methyl-2-oxobutanoic acid + L-Glutamate (R01214, EC 2.6.1.42). Catalysed by branched-chain amino acid aminotransferase: ilvE (LCABL_22070).
- Dihydrolipoylprotein => Enzyme N6-(dihydrolipoyl)lysine. Dihydrolipoylprotein + Lipoyl-carrier protein E2 <=> Glycine cleavage system H + Enzyme N6-(dihydrolipoyl)lysine (R12432, EC 2.3.1.204). Catalysed by lipoyl-[GcvH]:protein N-lipoyltransferase: lplA (LCABL_27420).
- 4-Methyl-5-(2-phosphooxyethyl)thiazole + 4-Amino-5-hydroxymethyl-2-methylpyrimidine diphosphate => Thiamin monophosphate. 4-Amino-5-hydroxymethyl-2-methylpyrimidine diphosphate + 4-Methyl-5-(2-phosphooxyethyl)thiazole <=> Diphosphate + Thiamin monophosphate (R03223, EC 2.5.1.3). Catalysed by thiamine-phosphate pyrophosphorylase: thiE2.
- NAD+ => NADP+. ATP + NAD+ <=> ADP + NADP+ (R00104, EC 2.7.1.23). Catalysed by NAD+ kinase: ppnK (LCABL_10160).
- Dihydrofolate <=> Folate. Dihydrofolate + NAD+ <=> Folate + NADH + H+ (R02235, EC 1.5.1.3). Catalysed by dihydrofolate reductase: folA.
- Folate => Tetrahydrofolate. Tetrahydrofolate + 2 NAD+ <=> Folate + 2 NADH + 2 H+ (R00937, EC 1.5.1.3). Catalysed by dihydrofolate reductase: folA.
- Tetrahydrofolate <=> THF-L-glutamate. ATP + Tetrahydrofolate + L-Glutamate <=> ADP + Orthophosphate + THF-L-glutamate (R00942, EC 6.3.2.17). Catalysed by dihydrofolate synthase / folylpolyglutamate synthase: fgs.
- Folate => Tetrahydrofolate. Tetrahydrofolate + 2 NADP+ <=> Folate + 2 NADPH + 2 H+ (R00940, EC 1.5.1.3). Catalysed by dihydrofolate reductase: folA.
- Dihydrofolate <=> Folate. Dihydrofolate + NADP+ <=> Folate + NADPH + H+ (R02236, EC 1.5.1.3). Catalysed by dihydrofolate reductase: folA.
- Thiamine => 5-(2-Hydroxyethyl)-4-methylthiazole + 4-Amino-5-hydroxymethyl-2-methylpyrimidine. Thiamine + H2O <=> 4-Amino-5-hydroxymethyl-2-methylpyrimidine + 5-(2-Hydroxyethyl)-4-methylthiazole + H+ (R02133, EC 3.5.99.2). Catalysed by thiaminase (transcriptional activator TenA): tenA (LCABL_03130).
- 4-Amino-5-hydroxymethyl-2-methylpyrimidine => 4-Amino-2-methyl-5-(phosphooxymethyl)pyrimidine. ATP + 4-Amino-5-hydroxymethyl-2-methylpyrimidine <=> ADP + 4-Amino-2-methyl-5-(phosphooxymethyl)pyrimidine (R03471, EC 2.7.1.49). Catalysed by hydroxymethylpyrimidine/phosphomethylpyrimidine kinase: thiD.
- 5-(2-Hydroxyethyl)-4-methylthiazole => 4-Methyl-5-(2-phosphooxyethyl)thiazole. ATP + 5-(2-Hydroxyethyl)-4-methylthiazole <=> ADP + 4-Methyl-5-(2-phosphooxyethyl)thiazole (R04448, EC 2.7.1.50). Catalysed by hydroxyethylthiazole kinase: thiM (LCABL_03150).
- Enzyme N6-(dihydrolipoyl)lysine <=> Enzyme N6-(lipoyl)lysine. Enzyme N6-(dihydrolipoyl)lysine + NAD+ <=> Enzyme N6-(lipoyl)lysine + NADH + H+ (R07618, EC 1.8.1.4). Catalysed by dihydrolipoyl dehydrogenase: pdhD (LCABL_15390), bkdD (LCABL_16690).
- Pyridoxal <=> Pyridoxal phosphate. ATP + Pyridoxal <=> ADP + Pyridoxal phosphate (R00174, EC 2.7.1.35). Catalysed by pyridoxine kinase: LCABL_06810.
- L-Methionine => S-Adenosyl-L-methionine. Orthophosphate + Diphosphate + S-Adenosyl-L-methionine <=> ATP + L-Methionine + H2O (R00177, EC 2.5.1.6). Catalysed by S-adenosylmethionine synthetase: metK (LCABL_09430).
- Nicotinate => Nicotinate D-ribonucleotide. Nicotinate D-ribonucleotide + Diphosphate + ADP + Orthophosphate <=> Nicotinate + 5-Phospho-alpha-D-ribose 1-diphosphate + ATP + H2O + H+ (R01724, EC 6.3.4.21). Catalysed by nicotinate phosphoribosyltransferase: nadC (LCABL_20260), pncB (LCABL_29670).
- Cob(I)alamin => Cobamide coenzyme. ATP + Cob(I)alamin <=> Triphosphate + Cobamide coenzyme (R01492, EC 2.5.1.17). Catalysed by cob(I)alamin adenosyltransferase: yvqK.
- Pyridoxine <=> Pyridoxine phosphate. ATP + Pyridoxine <=> ADP + Pyridoxine phosphate (R01909, EC 2.7.1.35). Catalysed by pyridoxine kinase: LCABL_06810.
- L-Cysteine => [Enzyme]-S-sulfanylcysteine. [Enzyme]-cysteine + L-Cysteine <=> [Enzyme]-S-sulfanylcysteine + L-Alanine (R07460, EC 2.8.1.7). Catalysed by cysteine desulfurase: nifS (LCABL_14780), csd2 (LCABL_15200).
- Octanoic acid => [Lipoyl-carrier protein E2]-N6-octanoyl-L-lysine. ATP + Octanoic acid + Lipoyl-carrier protein E2 <=> [Lipoyl-carrier protein E2]-N6-octanoyl-L-lysine + AMP + Diphosphate (R12429, EC 6.3.1.20). Catalysed by lipoate---protein ligase: lplA1 (LCABL_16960).
- 7,8-Dihydrobiopterin => Tetrahydrobiopterin. Tetrahydrobiopterin + NADP+ <=> 7,8-Dihydrobiopterin + NADPH + H+ (R11765, EC 1.5.1.3). Catalysed by dihydrofolate reductase: folA.
- THF-polyglutamate <=> THF-polyglutamate. ATP + THF-polyglutamate(n) + L-Glutamate <=> ADP + Orthophosphate + THF-polyglutamate(n+1) (R04241, EC 6.3.2.17). Catalysed by dihydrofolate synthase / folylpolyglutamate synthase: fgs.

Modules complete in this genome
- Adenine ribonucleotide biosynthesis, IMP => ADP,ATP (M00049)
- Pyrimidine ribonucleotide biosynthesis, UMP => UDP/UTP,CDP/CTP (M00052)
- C1-unit interconversion, prokaryotes (M00140)
- Coenzyme A biosynthesis, pantothenate => CoA (M00120)
